One subsystem of Path2Models BMID000000140391, a genome-scale metabolic model of Hippea maritima (strain ATCC 700847 / DSM 10411 / MH2): 7 reactions and 10 genes.
The model assigns no subsystems; reactions are grouped by the KEGG pathway of their KEGG reaction, so a group may be only a fragment of its pathway. Arrows are two-way because the pipeline did not curate directions.

1. ATP:adenylylsulfate 3'-phosphotransferase, EC 2.7.1.25
   H(+) + 3'-phosphoadenosine-5'-phosphosulfate + ADP <-> adenosine 5'-phosphosulfate + ATP  (intracellular)
   Genes: Hipma_0058 or Hipma_0057 or MetaCyc_GHVE_55_MONOMER or MetaCyc_GHVE_58_MONOMER
   KEGG R00509

2. ATP:sulfate adenylyltransferase, EC 2.7.7.4
   H(+) + ATP + sulfate <-> diphosphate(3-) + adenosine 5'-phosphosulfate  (intracellular)
   Genes: Hipma_1717 or MetaCyc_GHVE_1774_MONOMER
   KEGG R00529

3. 3'-Phospho-5'-adenylyl sulfate 3'-phosphohydrolase, EC 3.1.3.7
   H2O + 3'-phosphoadenosine-5'-phosphosulfate <-> adenosine 5'-phosphosulfate + phosphate  (intracellular)
   Genes: Hipma_0057 or Hipma_0058
   KEGG R00508

4. ADP:sulfate adenylyltransferase, EC 2.7.7.5
   H(+) + sulfate + ADP <-> adenosine 5'-phosphosulfate + phosphate  (intracellular)
   Genes: Hipma_1717
   KEGG R00530

5. Adenylylsulfate sulfohydrolase, EC 3.6.2.1
   H2O + adenosine 5'-phosphosulfate <-> 2 H(+) + AMP + sulfate  (intracellular)
   Genes: Hipma_1717
   KEGG R00531

6. O3-acetyl-L-serine:hydrogen-sulfide 2-amino-2-carboxyethyltransferase, EC 2.5.1.47, 2.5.1.49, 2.5.1.65, 4.2.99.8
   acetate + L-cysteine zwitterion <-> O-acetyl-L-serine zwitterion + hydrogen sulfide  (intracellular)
   Genes: Hipma_1630 or MetaCyc_GHVE_1688_MONOMER
   KEGG R00897

7. acetyl-CoA:L-serine O-acetyltransferase, EC 2.3.1.30
   CoA + O-acetyl-L-serine zwitterion <-> acetyl-CoA(4-) + L-serine  (intracellular)
   Genes: Hipma_0019 or MetaCyc_GHVE_19_MONOMER
   KEGG R00586

Subsystem: Sulfur metabolism